One subsystem of RXN0569 (YiannisVasilas/Project), a genome-scale metabolic model of an organism or community that the file does not name: 4 reactions and 4 genes.
The model file names no subsystems; reactions are grouped by the subsystem or pathway that their identifiers have in BiGG, VMH, KEGG or MetaCyc, so a group may be only a fragment of its pathway.

1. allantoate amidohydrolase, EC 3.5.1.6
   3-Ureidopropionate + H2O + 2 H => beta-Alanine + CO2 + NH3  (cytosol)

2. phenylhydantoinase, EC 3.5.2.2
   5,6-Dihydrothymine + H2O <=> 3-Ureidoisobutyrate + H  (cytosol)
   Genes: 109_80 or 71_50

3. dihydropyrimidine dehydrogenase, EC 1.3.1.2
   5,6-Dihydrouracil + NADP <=> H + NADPH + Uracil  (cytosol)
   Genes: 71_56 or 71_54

4. dihydropyrimidine dehydrogenase, EC 1.3.1.2
   5,6-Dihydrothymine + NADP <=> H + NADPH + Thymine  (cytosol)
   Genes: 71_56 or 71_54

Subsystem: Pyrimidine catabolism